Streptomycin biosynthesis in Mycobacterium tuberculosis K
Subsystem of 1249615.4 (emmamglass/PATHGENN), a genome-scale metabolic model of Mycobacterium tuberculosis K. It holds 4 reactions and 6 genes.
The model file names no subsystems; reactions are grouped by the subsystem or pathway that their identifiers have in BiGG, VMH, KEGG or MetaCyc, so a group may be only a fragment of its pathway.
The model names genes by KEGG entries, such as mtu:Rv0650. These are probably homologs, not this organism's own genes.

- ATP + D-Glucose ⇌ D-glucose-6-phosphate + ADP + H+ in the cytosol. Hexokinase (EC 2.7.1.1, 2.7.1.2), encoded by mtu:Rv0650 or xce:Xcel_2121.
- TTP + Glucose-1-phosphate ⇌ dTDPglucose + PPi in the cytosol. Dttp:Alpha-D-Glucose-1-Phosphate Thymidylyltransferase (EC 2.7.7.24), encoded by mtu:Rv0334.
- 6-O-phosphonato-alpha-D-glucopyranose → Inositol 3-phosphate in the cytosol. 1D-myo-inositol-3-phosphate lyase (isomerizing) (EC 5.5.1.4), encoded by mtc:MT0052.
- Inositol 3-phosphate + H2O → Phosphate + L-Inositol in the cytosol. Myo-Inositol-1(Or 4)-Monophosphatase (EC 3.1.3.25), encoded by mtc:MT1640 or mtu:Rv2701c.